# Cardiolipin Biosynthesis CL(16:0/14:0/18:4(6Z,9Z,12Z,15Z)/18:2(9Z,12Z)) (SMP0205748)

Organism: Homo sapiens
Category: Metabolite Pathway / Metabolic

## Summary
Cardiolipin (CL) is an important component of the inner mitochondrial membrane where it constitutes about 20% of the total lipid composition. It is essential for the optimal function of numerous enzymes that are involved in mitochondrial energy metabolism (Wikipedia). Cardiolipin biosynthesis occurs mainly in the mitochondria, but there also exists an alternative synthesis route for CDP-diacylglycerol that takes place in the endoplasmic reticulum. This second route may supplement this pathway. All membrane-localized enzymes are coloured dark green in the image. First, dihydroxyacetone phosphate (or glycerone phosphate) from glycolysis is used by the cytosolic enzyme glycerol-3-phosphate dehydrogenase [NAD(+)] to synthesize sn-glycerol 3-phosphate. Second, the mitochondrial outer membrane enzyme glycerol-3-phosphate acyltransferase esterifies an acyl-group to the sn-1 position of sn-glycerol 3-phosphate to form 1-acyl-sn-glycerol 3-phosphate (lysophosphatidic acid or LPA). Third, the enzyme 1-acyl-sn-glycerol-3-phosphate acyltransferase converts LPA into phosphatidic acid (PA or 1,2-diacyl-sn-glycerol 3-phosphate) by esterifying an acyl-group to the sn-2 position of the glycerol backbone. PA is then transferred to the inner mitochondrial membrane to continue cardiolipin synthesis. Fourth, magnesium-dependent phosphatidate cytidylyltransferase catalyzes the conversion of PA into CDP-diacylglycerol. Fifth, CDP-diacylglycerol--glycerol-3-phosphate 3-phosphatidyltransferase synthesizes phosphatidylglycerophosphate (PGP). Sixth, phosphatidylglycerophosphatase and protein-tyrosine phosphatase dephosphorylates PGP to form phosphatidylglycerol (PG). Last, cardiolipin synthase catalyzes the synthesis of cardiolipin by transferring a phosphatidyl group from a second CDP-diacylglycerol to PG. It requires a divalent metal cation cofactor.

## Reactions among these elements
1. Dihydroxyacetone phosphate + NADH => Glycerol 3-phosphate + NAD; catalyst: Glycerol-3-phosphate dehydrogenase [NAD(+)], cytoplasmic (GPD1)

## Proteins
Glycerol-3-phosphate dehydrogenase [NAD(+)], cytoplasmic (GPD1, P21695); 1-Acyl-sn-glycerol-3-phosphate acyltransferase epsilon (AGPAT5, Q9NUQ2); Phosphatidate cytidylyltransferase 2 (CDS2, O95674); CDP-diacylglycerol--glycerol-3-phosphate 3-phosphatidyltransferase, mitochondrial (PGS1, Q32NB8); Phosphatidylglycerophosphatase and protein-tyrosine phosphatase 1 (PTPMT1, Q8WUK0); Cardiolipin synthase (CRLS1, Q9UJA2); Glycerol-3-phosphate acyltransferase

## Genes in the diagram
GPAM

## Metabolites
CDP-DG(16:0/14:0); Coenzyme A; Cytidine monophosphate; Cytidine triphosphate; Dihydroxyacetone phosphate; Glycerol 3-phosphate; Hydrogen Ion; LysoPA(16:0/0:0); NAD; NADH; PA(16:0/14:0); PG(16:0/16:0); PGP(16:0/14:0); Phosphate; Pyrophosphate; Tetradecanoyl-CoA ; Water

## References
PMID 16678169, PMID 21173190, PMID 22409430, PMID 18238778, PMID 16460752, PMID 24549054, PMID 7772607, PMID 14702039, PMID 17974005